# Metabolic pathways - Paenarthrobacter ureafaciens (part 5 of 7)
KEGG pathway pue01100
Organism: Paenarthrobacter ureafaciens (Prokaryotes > Bacteria > Actinomycetota > Paenarthrobacter)
Derived from the reference map by orthology, which does not show that the pathway is active here.

## Further reactions
- D-Galactonate <=> 2-Dehydro-3-deoxy-D-galactonate. D-Galactonate <=> 2-Dehydro-3-deoxy-D-galactonate + H2O (R03033, EC 4.2.1.6). Catalysed by galactonate dehydratase: FV140_01280.
- Thiamin monophosphate <=> Thiamine. Thiamin monophosphate + H2O <=> Thiamine + Orthophosphate (R02135, EC 3.1.3.100). Catalysed by ribosome biogenesis GTPase / thiamine phosphate phosphatase: FV140_14460, rsgA (FV140_15505).
- Dethiobiotin <=> Biotin. Dethiobiotin + Sulfur donor + 2 S-Adenosyl-L-methionine + 2 e- + 2 H+ <=> Biotin + 2 L-Methionine + 2 5'-Deoxyadenosine (R01078, EC 2.8.1.6). Catalysed by biotin synthase: bioB (FV140_05625).
- Urate <=> 5-Hydroxyisourate. Urate + Oxygen + H2O <=> 5-Hydroxyisourate + Hydrogen peroxide (R02106, EC 1.7.3.3). Catalysed by urate oxidase: pucL (FV140_18025).
- 5-Hydroxyisourate <=> 5-Hydroxy-2-oxo-4-ureido-2,5-dihydro-1H-imidazole-5-carboxylate. 5-Hydroxyisourate + H2O <=> 5-Hydroxy-2-oxo-4-ureido-2,5-dihydro-1H-imidazole-5-carboxylate (R06601, EC 3.5.2.17). Catalysed by 5-hydroxyisourate hydrolase: uraH (FV140_18505).
- 5-Hydroxy-2-oxo-4-ureido-2,5-dihydro-1H-imidazole-5-carboxylate <=> (S)-Allantoin. 5-Hydroxy-2-oxo-4-ureido-2,5-dihydro-1H-imidazole-5-carboxylate <=> (S)-Allantoin + CO2 (R06604, EC 4.1.1.97). Catalysed by 2-oxo-4-hydroxy-4-carboxy-5-ureidoimidazoline decarboxylase: uraD (FV140_18500).
- Maleamate <=> Maleic acid. Maleic acid + Ammonia <=> Maleamate + H2O (R03540, EC 3.5.1.107). Catalysed by maleamate amidohydrolase: FV140_21300.
- Maleic acid <=> Fumarate (R01087, EC 5.2.1.1). Catalysed by maleate isomerase: FV140_20680, FV140_21190.
- L-Threonine <=> 2-Oxobutanoate. L-Threonine <=> 2-Oxobutanoate + Ammonia (R00996, EC 4.3.1.19). Catalysed by threonine dehydratase: FV140_06440, FV140_19430.
- (Gal)1 (GlcNAc)2 (S)1 <=> (Gal)1 (GlcNAc)1 (S)1. G13074 + H2O <=> G01391 + N-Acetyl-D-glucosamine (R07809, EC 3.2.1.52). Catalysed by hexosaminidase: FV140_04705.
- (Gal)1 (GlcNAc)2 (S)2 <=> (Gal)1 (GlcNAc)1 (S)1. G13073 + H2O <=> G01391 + N-Acetyl-D-glucosamine 6-sulfate (R07810, EC 3.2.1.52). Catalysed by hexosaminidase: FV140_04705.
- 7,8-Dihydroneopterin 3'-triphosphate <=> 6-Pyruvoyltetrahydropterin. 7,8-Dihydroneopterin 3'-triphosphate <=> 6-Pyruvoyltetrahydropterin + Triphosphate (R04286, EC 4.2.3.12). Catalysed by 6-pyruvoyltetrahydropterin/6-carboxytetrahydropterin synthase: FV140_03750.
- Ammonia <=> L-Glutamine. ATP + L-Glutamate + Ammonia <=> ADP + Orthophosphate + L-Glutamine (R00253, EC 6.3.1.2). Catalysed by glutamine synthetase: glnA (FV140_08555), glnA (FV140_08575).
- Very-long-chain acyl-CoA <=> Very-long-chain alpha-carboxyacyl-CoA. ATP + Very-long-chain acyl-CoA + HCO3- <=> ADP + Orthophosphate + Very-long-chain alpha-carboxyacyl-CoA (R13256, EC 6.4.1.-). Catalysed by acetyl-CoA/propionyl-CoA/long-chain acyl-CoA carboxylase, biotin carboxylase, biotin carboxyl carrier protein: FV140_00245, FV140_06940; propionyl-CoA/long-chain acyl-CoA carboxylase carboxyl transferase subunit: FV140_06985.
- Propanoyl-CoA <=> Propenoyl-CoA. Propanoyl-CoA + Oxygen <=> Propenoyl-CoA + Hydrogen peroxide (R12356, EC 1.3.3.6). Catalysed by acyl-CoA oxidase: FV140_10825.
- 3-Oxopropanoate <=> Acetyl-CoA. 3-Oxopropanoate + CoA + NAD+ <=> Acetyl-CoA + CO2 + NADH + H+ (R00705, EC 1.2.1.18, 1.2.1.27). Catalysed by malonate-semialdehyde dehydrogenase (acetylating) / methylmalonate-semialdehyde dehydrogenase: FV140_02655, FV140_05400.
- 3-Oxopropanoate <=> Acetyl-CoA. 3-Oxopropanoate + CoA + NADP+ <=> Acetyl-CoA + CO2 + NADPH + H+ (R00706, EC 1.2.1.18). Catalysed by malonate-semialdehyde dehydrogenase (acetylating) / methylmalonate-semialdehyde dehydrogenase: FV140_02655, FV140_05400.
- 2-Hydroxy-5-carboxymethylmuconate semialdehyde <=> 5-Carboxymethyl-2-hydroxymuconate. 2-Hydroxy-5-carboxymethylmuconate semialdehyde + NAD+ + H2O <=> 5-Carboxymethyl-2-hydroxymuconate + NADH + H+ (R04418, EC 1.2.1.60). Catalysed by 5-carboxymethyl-2-hydroxymuconic-semialdehyde dehydrogenase: hpaE (FV140_10280).
- L-Ribulose 5-phosphate <=> D-Xylulose 5-phosphate (R05850, EC 5.1.3.4). Catalysed by L-ribulose-5-phosphate 4-epimerase: FV140_19300.
- (GalNAc)2 (GlcA)1 (S)1 <=> DWA-2. G13043 + H2O <=> DWA-2 + N-Acetylgalactosamine (R07824, EC 3.2.1.35). Catalysed by hyaluronoglucosaminidase: FV140_00055.
- D-Galacturonate <=> D-Tagaturonate (R01983, EC 5.3.1.12). Catalysed by glucuronate isomerase: uxaC.
- Acetoacetate <=> (R)-3-Hydroxybutanoate. (R)-3-Hydroxybutanoate + NAD+ <=> Acetoacetate + NADH + H+ (R01361, EC 1.1.1.30). Catalysed by 3-hydroxybutyrate dehydrogenase: FV140_02225.
- GTP <=> (8S)-3',8-Cyclo-7,8-dihydroguanosine 5'-triphosphate. GTP + S-Adenosyl-L-methionine + Reduced acceptor <=> (8S)-3',8-Cyclo-7,8-dihydroguanosine 5'-triphosphate + 5'-Deoxyadenosine + L-Methionine + Acceptor (R09394, EC 4.1.99.22). Catalysed by GTP 3',8-cyclase: moaA (FV140_07700), moaA (FV140_09280).
- Precursor Z <=> Molybdopterin. Precursor Z + 2 Thiocarboxy-[sulfur-carrier protein] <=> Molybdopterin + 2 Sulfur-carrier protein (R09395, EC 2.8.1.12). Catalysed by molybdopterin synthase catalytic subunit: FV140_09270.
- Adenylated molybdopterin <=> Molybdoenzyme molybdenum cofactor. Adenylated molybdopterin + Molybdate <=> Molybdoenzyme molybdenum cofactor + AMP + H2O (R09735, EC 2.10.1.1). Catalysed by molybdopterin molybdotransferase: FV140_02575, FV140_05265, FV140_07720.
- Uracil <=> (Z)-3-Ureidoacrylate peracid. Uracil + Reduced FMN + Oxygen <=> (Z)-3-Ureidoacrylate peracid + FMN (R09936, EC 1.14.99.46). Catalysed by pyrimidine oxygenase: FV140_02030.
- (Z)-3-Ureidoacrylate peracid <=> (Z)-3-Peroxyaminoacrylate. (Z)-3-Ureidoacrylate peracid + H2O <=> (Z)-3-Peroxyaminoacrylate + Carbamate (R09947, EC 3.5.1.110). Catalysed by ureidoacrylate peracid hydrolase: FV140_21200.
- L-Glutamate + L-Cysteine <=> gamma-L-Glutamyl-L-cysteine. ATP + L-Glutamate + L-Cysteine <=> ADP + Orthophosphate + gamma-L-Glutamyl-L-cysteine (R00894, EC 6.3.2.2). Catalysed by glutamate---cysteine ligase / carboxylate-amine ligase: FV140_01390, FV140_15745, FV140_19085.
- UDP-2-acetamido-3-amino-2,3-dideoxy-alpha-D-glucuronate <=> UDP-2,3-diacetamido-2,3-dideoxy-alpha-D-glucuronate. Acetyl-CoA + UDP-2-acetamido-3-amino-2,3-dideoxy-alpha-D-glucuronate <=> CoA + UDP-2,3-diacetamido-2,3-dideoxy-alpha-D-glucuronate (R10100, EC 2.3.1.201). Catalysed by UDP-2-acetamido-3-amino-2,3-dideoxy-glucuronate N-acetyltransferase: FV140_14730.
- 1D-myo-Inositol 3-phosphate <=> myo-Inositol. 1D-myo-Inositol 3-phosphate + H2O <=> myo-Inositol + Orthophosphate (R01187, EC 3.1.3.25). Catalysed by myo-inositol-1(or 4)-monophosphatase: FV140_05355, FV140_07075.
- 2-Oxo-2,3-dihydrofuran-5-acetate <=> 3-Oxoadipate. 2-Oxo-2,3-dihydrofuran-5-acetate + H2O <=> 3-Oxoadipate (R02991, EC 3.1.1.24). Catalysed by 3-oxoadipate enol-lactonase: FV140_20805.
- 1-Acyl-sn-glycerol 3-phosphate <=> Phosphatidate. Phosphatidate + CoA <=> 1-Acyl-sn-glycerol 3-phosphate + Acyl-CoA (R02241, EC 2.3.1.51). Catalysed by 1-acyl-sn-glycerol-3-phosphate acyltransferase: FV140_08150, FV140_08345, FV140_10550, FV140_13720.
- (S)-1-Pyrroline-5-carboxylate <=> L-Proline. L-Proline + NAD+ <=> (S)-1-Pyrroline-5-carboxylate + NADH + H+ (R01248, EC 1.5.1.2). Catalysed by pyrroline-5-carboxylate reductase: FV140_17520.
- Phthalate <=> cis-4,5-Dihydroxycyclohexa-1(6),2-diene-1,2-dicarboxylate. Phthalate + Oxygen + NADH + H+ <=> cis-4,5-Dihydroxycyclohexa-1(6),2-diene-1,2-dicarboxylate + NAD+ (R03630, EC 1.14.12.7). Catalysed by phthalate 4,5-dioxygenase: FV140_21245.
- Phosphatidate <=> CDP-diacylglycerol. CTP + Phosphatidate <=> Diphosphate + CDP-diacylglycerol (R01799, EC 2.7.7.41). Catalysed by phosphatidate cytidylyltransferase: FV140_07395.
- Dihydrolipoylprotein <=> Enzyme N6-(dihydrolipoyl)lysine. Dihydrolipoylprotein + Lipoyl-carrier protein E2 <=> Glycine cleavage system H + Enzyme N6-(dihydrolipoyl)lysine (R12432, EC 2.3.1.204). Catalysed by lipoyl-[GcvH]:protein N-lipoyltransferase: FV140_11735.
- L-Arogenate <=> L-Phenylalanine. L-Arogenate <=> L-Phenylalanine + H2O + CO2 (R00691, EC 4.2.1.51). Catalysed by prephenate dehydratase: pheA, FV140_18925.
- D-Arginine <=> 5-Guanidino-2-oxopentanoate. D-Arginine + Acceptor + H2O <=> 5-Guanidino-2-oxopentanoate + Ammonia + Reduced acceptor (R11018, EC 1.4.99.6). Catalysed by D-arginine dehydrogenase: FV140_07185.
- UDP-N-acetyl-alpha-D-glucosamine <=> UDP-N-acetyl-D-mannosamine (R00420, EC 5.1.3.14). Catalysed by UDP-N-acetylglucosamine 2-epimerase (non-hydrolysing): FV140_16920.
- UDP-alpha-D-galactose <=> UDP-alpha-D-galactofuranose (R00505, EC 5.4.99.9). Catalysed by UDP-galactopyranose mutase: glf (FV140_14715).
- Hexadecanoic acid <=> Palmitoyl-CoA. ATP + Hexadecanoic acid + CoA <=> AMP + Palmitoyl-CoA + Diphosphate (R01280, EC 6.2.1.3). Catalysed by long-chain-fatty-acid---CoA ligase: FV140_06615, FV140_08320.
- D-Ribose 5-phosphate <=> 5-Phospho-alpha-D-ribose 1-diphosphate. ATP + D-Ribose 5-phosphate <=> AMP + 5-Phospho-alpha-D-ribose 1-diphosphate (R01049, EC 2.7.6.1). Catalysed by ribose-phosphate pyrophosphokinase: FV140_06695.
- D-Ribose 5-phosphate + D-Glyceraldehyde 3-phosphate + L-Glutamine <=> Pyridoxal phosphate. D-Ribose 5-phosphate + D-Glyceraldehyde 3-phosphate + L-Glutamine <=> Pyridoxal phosphate + L-Glutamate + 3 H2O + Orthophosphate (R10089, EC 4.3.3.6). Catalysed by pyridoxal 5'-phosphate synthase pdxS subunit: pdxS (FV140_02620), pdxS (FV140_11665); pyridoxal 5'-phosphate synthase pdxT subunit: pdxT (FV140_11640).
- 2-Oxoadipate <=> Glutaryl-CoA. 2-Oxoadipate + CoA + NAD+ <=> Glutaryl-CoA + CO2 + NADH + H+ (R01933, EC 1.2.1.-). Catalysed by dihydrolipoyl dehydrogenase: lpdA.
- 3-Dehydroshikimate <=> 3,4-Dihydroxybenzoate. 3-Dehydroshikimate <=> 3,4-Dihydroxybenzoate + H2O (R01627, EC 4.2.1.118). Catalysed by 3-dehydroshikimate dehydratase: FV140_20825.
- Malonyl-[acyl-carrier protein] + Hexadecanoyl-[acp] <=> 3-Oxostearoyl-[acp]. Hexadecanoyl-[acp] + Malonyl-[acyl-carrier protein] <=> 3-Oxostearoyl-[acp] + Acyl-carrier protein + CO2 (R07762, EC 2.3.1.179). Catalysed by 3-oxoacyl-[acyl-carrier-protein] synthase II: FV140_12285.
- 3-Oxostearoyl-[acp] <=> (3R)-3-Hydroxyoctadecanoyl-[acyl-carrier protein]. 3-Oxostearoyl-[acp] + NADPH + H+ <=> (3R)-3-Hydroxyoctadecanoyl-[acyl-carrier protein] + NADP+ (R07763, EC 1.1.1.100). Catalysed by 3-oxoacyl-[acyl-carrier protein] reductase: FV140_05575, FV140_06840, FV140_10740, FV140_10840, FV140_13200.
- Octanoic acid <=> [Lipoyl-carrier protein E2]-N6-octanoyl-L-lysine. ATP + Octanoic acid + Lipoyl-carrier protein E2 <=> [Lipoyl-carrier protein E2]-N6-octanoyl-L-lysine + AMP + Diphosphate (R12429, EC 6.3.1.20). Catalysed by lipoate---protein ligase: FV140_10785.
- Retinol <=> Retinal. Retinol + NAD+ <=> Retinal + NADH + H+ (R02124, EC 1.1.1.1). Catalysed by alcohol dehydrogenase, propanol-preferring: FV140_09735, FV140_18910.
- CoA <=> Acyl-carrier protein. CoA + Apo-[acyl-carrier protein] <=> Adenosine 3',5'-bisphosphate + Acyl-carrier protein (R01625, EC 2.7.8.7). Catalysed by holo-[acyl-carrier protein] synthase: FV140_15830.
- Acetoacetyl-CoA <=> Acetoacetate. Succinyl-CoA + Acetoacetate <=> Succinate + Acetoacetyl-CoA (R00410, EC 2.8.3.5). Catalysed by 3-oxoacid CoA-transferase subunit A: FV140_02535, FV140_07495; 3-oxoacid CoA-transferase subunit B: FV140_02530, FV140_07500.
- Acetoacetyl-CoA <=> (S)-3-Hydroxybutanoyl-CoA. (S)-3-Hydroxybutanoyl-CoA + NADP+ <=> Acetoacetyl-CoA + NADPH + H+ (R01976, EC 1.1.1.157). Catalysed by 3-hydroxybutyryl-CoA dehydrogenase: FV140_05680, FV140_17155.
- 3-Oxopropanoate <=> beta-Alanine. L-Alanine + 3-Oxopropanoate <=> Pyruvate + beta-Alanine (R00907, EC 2.6.1.18). Catalysed by beta-alanine--pyruvate transaminase: FV140_18300.
- 3-Oxopropanoate <=> beta-Alanine. beta-Alanine + 2-Oxoglutarate <=> 3-Oxopropanoate + L-Glutamate (R00908, EC 2.6.1.19). Catalysed by 4-aminobutyrate aminotransferase / (S)-3-amino-2-methylpropionate transaminase / 5-aminovalerate transaminase: gabT.
- Propanoyl-CoA <=> 2-Methylacetoacetyl-CoA. Propanoyl-CoA + Acetyl-CoA <=> CoA + 2-Methylacetoacetyl-CoA (R00927, EC 2.3.1.16). Catalysed by acetyl-CoA acyltransferase: FV140_08825.
- Propanoyl-CoA <=> Enzyme N6-(S-propyldihydrolipoyl)lysine. Propanoyl-CoA + Enzyme N6-(dihydrolipoyl)lysine <=> CoA + Enzyme N6-(S-propyldihydrolipoyl)lysine (R10998, EC 2.3.1.168). Catalysed by 2-oxoisovalerate dehydrogenase E2 component (dihydrolipoyl transacylase): FV140_07465, FV140_16890, FV140_20240.
- Fumarate <=> L-Aspartate. L-Aspartate <=> Fumarate + Ammonia (R00490, EC 4.3.1.1). Catalysed by aspartate ammonia-lyase: aspA (FV140_19745).
- L-Glutamate <=> L-Glutamine. L-Glutamine + H2O <=> L-Glutamate + Ammonia (R00256, EC 3.5.1.2, 6.3.5.5). Catalysed by glutaminase: FV140_16670; carbamoyl-phosphate synthase large subunit: carB; carbamoyl-phosphate synthase small subunit: carA; phosphoribosylformylglycinamidine synthase subunit PurQ / glutaminase: purQ.
- L-Glutamate <=> D-Glutamate (R00260, EC 5.1.1.3). Catalysed by glutamate racemase: FV140_14100.
- 2-Oxoglutarate <=> L-Glutamate. 2 L-Glutamate + NADP+ <=> L-Glutamine + 2-Oxoglutarate + NADPH + H+ (R00114, EC 1.4.1.13). Catalysed by glutamate synthase (NADPH) large chain: gltB; glutamate synthase (NADPH) small chain: FV140_09065.
- 2-Oxoglutarate <=> L-Glutamate. L-Glutamate + NAD+ + H2O <=> 2-Oxoglutarate + Ammonia + NADH + H+ (R00243, EC 1.4.1.2). Catalysed by glutamate dehydrogenase: FV140_02265, FV140_14755.
- Glyoxylate <=> 2-Hydroxy-3-oxopropanoate. 2 Glyoxylate <=> 2-Hydroxy-3-oxopropanoate + CO2 (R00013, EC 4.1.1.47). Catalysed by tartronate-semialdehyde synthase: gcl (FV140_18430).
- (4R)-4-Hydroxy-2-oxoglutarate <=> L-erythro-4-Hydroxyglutamate. L-erythro-4-Hydroxyglutamate + 2-Oxoglutarate <=> (4R)-4-Hydroxy-2-oxoglutarate + L-Glutamate (R05052, EC 2.6.1.1). Catalysed by aspartate aminotransferase: FV140_01000, FV140_07650, FV140_20335.
- Glyoxylate <=> Glycolate. Glycolate + Acceptor <=> Glyoxylate + Reduced acceptor (R00476, EC 1.1.99.14). Catalysed by glycolate dehydrogenase FAD-linked subunit: FV140_04680.
- L-Serine + Glyoxylate <=> Glycine + Hydroxypyruvate. L-Serine + Pyruvate <=> Hydroxypyruvate + L-Alanine (R00585, EC 2.6.1.51). Catalysed by alanine-glyoxylate transaminase / serine-glyoxylate transaminase / serine-pyruvate transaminase: FV140_18490.
- Pyridoxine <=> Pyridoxine phosphate. ATP + Pyridoxine <=> ADP + Pyridoxine phosphate (R01909, EC 2.7.1.35). Catalysed by pyridoxine kinase: FV140_03430.
- Hydroxypyruvate <=> 2-Hydroxy-3-oxopropanoate (R01394, EC 5.3.1.22). Catalysed by hydroxypyruvate isomerase: FV140_02105, FV140_18420.
- Glycine <=> L-2-Amino-3-oxobutanoic acid. Acetyl-CoA + Glycine <=> CoA + L-2-Amino-3-oxobutanoic acid (R00371, EC 2.3.1.29). Catalysed by glycine C-acetyltransferase: FV140_07170.
- Glycine <=> L-Threonine. L-Threonine <=> Glycine + Acetaldehyde (R00751, EC 4.1.2.48). Catalysed by threonine aldolase: FV140_08840, FV140_10005.
- L-Threonine <=> L-2-Amino-3-oxobutanoic acid. L-Threonine + NAD+ <=> L-2-Amino-3-oxobutanoic acid + NADH + H+ (R01465, EC 1.1.1.103). Catalysed by threonine 3-dehydrogenase: FV140_07165.
- alpha-Aminopropiononitrile <=> Alanine. alpha-Aminopropiononitrile + 2 H2O <=> Alanine + Ammonia (R03542, EC 3.5.5.1). Catalysed by nitrilase: FV140_21235.
- gamma-Amino-gamma-cyanobutanoate <=> Glutamate. gamma-Amino-gamma-cyanobutanoate + 2 H2O <=> Glutamate + Ammonia (R01887, EC 3.5.5.1). Catalysed by nitrilase: FV140_21235.
- Acetate <=> Acetyl adenylate. ATP + Acetate <=> Diphosphate + Acetyl adenylate (R00316, EC 6.2.1.1). Catalysed by acetyl-CoA synthetase: FV140_02700, acs.
- Acetyl adenylate <=> Acetyl-CoA. Acetyl adenylate + CoA <=> AMP + Acetyl-CoA (R00236, EC 6.2.1.1). Catalysed by acetyl-CoA synthetase: FV140_02700, acs.
- Acetaldehyde <=> Acetate. Acetaldehyde + NADP+ + H2O <=> Acetate + NADPH + H+ (R00711, EC 1.2.1.-). Catalysed by aldehyde dehydrogenase: FV140_16610.
- Acetyl phosphate <=> Acetate. Acetyl phosphate + H2O <=> Acetate + Orthophosphate (R00317, EC 3.6.1.7). Catalysed by acylphosphatase: FV140_05790.
- Pyruvate <=> Acetyl-CoA. Pyruvate + CoA + NAD+ <=> Acetyl-CoA + CO2 + NADH + H+ (R00209, EC 1.2.1.104). Catalysed by pyruvate dehydrogenase E1 component: FV140_09235, FV140_09995, aceE (FV140_12260), aceE (FV140_17975); dihydrolipoyl dehydrogenase: lpdA; pyruvate dehydrogenase E2 component (dihydrolipoyllysine-residue acetyltransferase): sucB (FV140_08625), FV140_09755.
- Pyruvate <=> L-Cysteine. L-Cysteine + H2O <=> Hydrogen sulfide + Pyruvate + Ammonia (R00782, EC 4.4.1.28). Catalysed by L-cysteine desulfidase: FV140_14380.
- L-Cysteate <=> 3-Sulfopyruvate. L-Cysteate + 2-Oxoglutarate <=> 3-Sulfopyruvate + L-Glutamate (R02433, EC 2.6.1.1). Catalysed by aspartate aminotransferase: FV140_01000, FV140_07650, FV140_20335.
- D-Alanine <=> D-Alanyl-D-alanine. ATP + 2 D-Alanine <=> ADP + Orthophosphate + D-Alanyl-D-alanine (R01150, EC 6.3.2.4). Catalysed by D-alanine-D-alanine ligase: FV140_13710.
- Pyruvate <=> Mercaptopyruvate. Mercaptopyruvate + Thioredoxin <=> Hydrogen sulfide + Pyruvate + Thioredoxin disulfide (R03105, EC 2.8.1.2). Catalysed by thiosulfate/3-mercaptopyruvate sulfurtransferase: FV140_08875, FV140_14375.
- Pyruvate <=> Acetate. Pyruvate + Ubiquinone + H2O <=> Acetate + Ubiquinol + CO2 (R03145, EC 1.2.5.1). Catalysed by pyruvate dehydrogenase (quinone): FV140_02080, FV140_10300.
- 3-Sulfinylpyruvate <=> 3-Sulfino-L-alanine. 3-Sulfino-L-alanine + 2-Oxoglutarate <=> 3-Sulfinylpyruvate + L-Glutamate (R02619, EC 2.6.1.1). Catalysed by aspartate aminotransferase: FV140_01000, FV140_07650, FV140_20335.
- L-Cysteine + [Enzyme]-cysteine <=> [Enzyme]-S-sulfanylcysteine. [Enzyme]-cysteine + L-Cysteine <=> [Enzyme]-S-sulfanylcysteine + L-Alanine (R07460, EC 2.8.1.7). Catalysed by cysteine desulfurase: FV140_13945, FV140_14905.
- Mercaptopyruvate <=> L-Cysteine. L-Cysteine + 2-Oxoglutarate <=> Mercaptopyruvate + Glutamate (R00896, EC 2.6.1.1). Catalysed by aspartate aminotransferase: FV140_01000, FV140_07650, FV140_20335.
- Phosphoenolpyruvate <=> Pyruvate. Nucleoside triphosphate + Pyruvate <=> NDP + Phosphoenolpyruvate (R02320, EC 2.7.1.40). Catalysed by pyruvate kinase: pyk.
- Oxaloacetate <=> L-Aspartate. L-Aspartate + H2O + Oxygen <=> Oxaloacetate + Ammonia + Hydrogen peroxide (R00357, EC 1.4.3.16). Catalysed by L-aspartate oxidase: nadB.
- Glyoxylate <=> Glycolate. Glycolate + NAD+ <=> Glyoxylate + NADH + H+ (R00717, EC 1.1.1.26). Catalysed by glyoxylate reductase: FV140_00995.
- 2-Oxoglutarate <=> Succinyl-CoA. 2-Oxoglutarate + CoA + NAD+ <=> Succinyl-CoA + CO2 + NADH + H+ (R08549, EC 1.2.1.105). Catalysed by dihydrolipoyl dehydrogenase: lpdA; multifunctional 2-oxoglutarate metabolism enzyme: FV140_14420.
- D-Glutamate <=> D-Glutamine. D-Glutamine + H2O <=> D-Glutamate + Ammonia (R01579, EC 3.5.1.2). Catalysed by glutaminase: FV140_16670; phosphoribosylformylglycinamidine synthase subunit PurQ / glutaminase: purQ.
- Succinate semialdehyde <=> 2,4-Dihydroxyhept-2-enedioate. Succinate semialdehyde + Pyruvate <=> 2,4-Dihydroxyhept-2-enedioate (R01647, EC 4.1.2.52). Catalysed by 4-hydroxy-2-oxoheptanedioate aldolase: FV140_10265.
- 2-Hydroxy-6-oxoocta-2,4,7-trienoate <=> 3-Vinylcatechol. 3-Vinylcatechol + Oxygen <=> 2-Hydroxy-6-oxoocta-2,4,7-trienoate (R05404, EC 1.13.11.2). Catalysed by catechol 2,3-dioxygenase: FV140_12830.
- 2-Methylprop-2-enoyl-CoA <=> (S)-3-Hydroxyisobutyryl-CoA. 2-Methylprop-2-enoyl-CoA + H2O <=> (S)-3-Hydroxyisobutyryl-CoA (R04224, EC 4.2.1.17). Catalysed by enoyl-CoA hydratase: FV140_02670.
- (S)-3-Hydroxyisobutyrate <=> (S)-Methylmalonate semialdehyde. (S)-3-Hydroxyisobutyrate + NAD+ <=> (S)-Methylmalonate semialdehyde + NADH + H+ (R05066, EC 1.1.1.31). Catalysed by 3-hydroxyisobutyrate dehydrogenase: FV140_01155, mmsB (FV140_02665).
- (S)-Methylmalonate semialdehyde <=> Propanoyl-CoA. (S)-Methylmalonate semialdehyde + CoA + NAD+ <=> Propanoyl-CoA + CO2 + NADH + H+ (R00935, EC 1.2.1.27). Catalysed by malonate-semialdehyde dehydrogenase (acetylating) / methylmalonate-semialdehyde dehydrogenase: FV140_02655, FV140_05400.
- (S)-Methylmalonate semialdehyde <=> L-3-Aminoisobutanoate. L-Alanine + (S)-Methylmalonate semialdehyde <=> Pyruvate + L-3-Aminoisobutanoate (R04187, EC 2.6.1.18). Catalysed by beta-alanine--pyruvate transaminase: FV140_18300.
- (S)-Methylmalonate semialdehyde <=> L-3-Aminoisobutanoate. L-3-Aminoisobutanoate + 2-Oxoglutarate <=> (S)-Methylmalonate semialdehyde + L-Glutamate (R04188, EC 2.6.1.22). Catalysed by 4-aminobutyrate aminotransferase / (S)-3-amino-2-methylpropionate transaminase / 5-aminovalerate transaminase: gabT.
- 2-Methylpropanoyl-CoA <=> [Dihydrolipoyllysine-residue (2-methylpropanoyl)transferase] S-(2-methylpropanoyl)dihydrolipoyllysine. 2-Methylpropanoyl-CoA + Enzyme N6-(dihydrolipoyl)lysine <=> CoA + [Dihydrolipoyllysine-residue (2-methylpropanoyl)transferase] S-(2-methylpropanoyl)dihydrolipoyllysine (R02662, EC 2.3.1.168). Catalysed by 2-oxoisovalerate dehydrogenase E2 component (dihydrolipoyl transacylase): FV140_07465, FV140_16890, FV140_20240.
- 2-Phenylacetamide <=> Phenylacetic acid. 2-Phenylacetamide + H2O <=> Phenylacetic acid + Ammonia (R02540, EC 3.5.1.4). Catalysed by amidase: FV140_00370.
- Maleylpyruvate <=> 3-Fumarylpyruvate (R03868, EC 5.2.1.4). Catalysed by maleylpyruvate isomerase: FV140_07990.
- 3-Fumarylpyruvate <=> Fumarate + Pyruvate. 3-Fumarylpyruvate + H2O <=> Fumarate + Pyruvate (R01085, EC 3.7.1.5). Catalysed by acylpyruvate hydrolase: FV140_10210.
- Mandelonitrile <=> Prunasin. Prunasin + H2O <=> Mandelonitrile + D-Glucose (R02558, EC 3.2.1.21). Catalysed by beta-glucosidase: FV140_03160; beta-glucosidase: FV140_16105.
- Prunasin <=> Amygdalin. Prunasin + D-Glucose <=> Amygdalin + H2O (R02985, EC 3.2.1.21). Catalysed by beta-glucosidase: FV140_03160; beta-glucosidase: FV140_16105.
- Quercetin <=> Isoquercitrin. Isoquercitrin + H2O <=> Quercetin + beta-D-Glucose (R13065, EC 3.2.1.21). Catalysed by beta-glucosidase: FV140_03160; beta-glucosidase: FV140_16105.
- Itaconate <=> Itaconyl-CoA. ATP + Itaconate + CoA <=> ADP + Orthophosphate + Itaconyl-CoA (R02404, EC 6.2.1.5). Catalysed by succinyl-CoA synthetase alpha subunit: sucD; succinyl-CoA synthetase beta subunit: sucC.
- 2-Deoxy-5-keto-D-gluconic acid 6-phosphate <=> 2-Deoxy-5-keto-D-gluconic acid. 2-Deoxy-5-keto-D-gluconic acid + ATP <=> 2-Deoxy-5-keto-D-gluconic acid 6-phosphate + ADP (R05661, EC 2.7.1.92). Catalysed by 5-dehydro-2-deoxygluconokinase: iolC (FV140_05385).
- D-Fructose 6-phosphate <=> D-Fructose 1,6-bisphosphate. Diphosphate + D-Fructose 6-phosphate <=> Orthophosphate + D-Fructose 1,6-bisphosphate (R00764, EC 2.7.1.90). Catalysed by ATP-dependent phosphofructokinase / diphosphate-dependent phosphofructokinase: FV140_09715, FV140_16230.
- D-Ribulose 5-phosphate <=> D-Ribulose. ATP + D-Ribulose <=> ADP + D-Ribulose 5-phosphate (R01526, EC 2.7.1.16). Catalysed by L-ribulokinase: araB (FV140_19295).
- GTP <=> Guanosine 3'-diphosphate 5'-triphosphate. ATP + GTP <=> AMP + Guanosine 3'-diphosphate 5'-triphosphate (R00429, EC 2.7.6.5). Catalysed by GTP diphosphokinase / guanosine-3',5'-bis(diphosphate) 3'-diphosphatase: FV140_11600; GTP pyrophosphokinase: FV140_00260.
- Guanosine 3'-diphosphate 5'-triphosphate <=> Guanosine 3',5'-bis(diphosphate). Guanosine 3'-diphosphate 5'-triphosphate + H2O <=> Guanosine 3',5'-bis(diphosphate) + Orthophosphate (R03409, EC 3.6.1.11, 3.6.1.40). Catalysed by exopolyphosphatase / guanosine-5'-triphosphate,3'-diphosphate pyrophosphatase: FV140_06355.
- Guanosine 3',5'-bis(diphosphate) <=> GDP. Guanosine 3',5'-bis(diphosphate) + H2O <=> GDP + Diphosphate (R00336, EC 3.1.7.2). Catalysed by GTP diphosphokinase / guanosine-3',5'-bis(diphosphate) 3'-diphosphatase: FV140_11600.
- GDP <=> GTP. GTP + Pyruvate <=> GDP + Phosphoenolpyruvate (R00430, EC 2.7.1.40). Catalysed by pyruvate kinase: pyk.
- GTP <=> 3',5'-Cyclic GMP. GTP <=> 3',5'-Cyclic GMP + Diphosphate (R00434, EC 4.6.1.1). Catalysed by adenylate cyclase: FV140_07005.
- Guanine <=> GMP. GMP + Diphosphate <=> Guanine + 5-Phospho-alpha-D-ribose 1-diphosphate (R01229, EC 2.4.2.8). Catalysed by hypoxanthine phosphoribosyltransferase: hpt (FV140_00545).
- Xanthine <=> Xanthosine 5'-phosphate. Xanthosine 5'-phosphate + Diphosphate <=> Xanthine + 5-Phospho-alpha-D-ribose 1-diphosphate (R02142, EC 2.4.2.8). Catalysed by hypoxanthine phosphoribosyltransferase: hpt.
- Xanthosine 5'-phosphate <=> Xanthosine. Xanthosine 5'-phosphate + H2O <=> Xanthosine + Orthophosphate (R02719, EC 3.1.3.5). Catalysed by 5'-nucleotidase: FV140_02810.
- Xanthosine <=> Xanthine. Xanthosine + Orthophosphate <=> Xanthine + alpha-D-Ribose 1-phosphate (R02297, EC 2.4.2.1). Catalysed by purine-nucleoside phosphorylase: FV140_06910.
- dGTP <=> dGMP. dGTP + H2O <=> dGMP + Diphosphate (R01855, EC 3.6.1.-). Catalysed by XTP/dITP diphosphohydrolase: rdgB (FV140_14085).
- dGTP <=> Deoxyguanosine. dGTP + H2O <=> Deoxyguanosine + Triphosphate (R01856, EC 3.1.5.1). Catalysed by dGTPase: FV140_07290.
- Deoxyguanosine <=> dGMP. dGMP + H2O <=> Deoxyguanosine + Orthophosphate (R01968, EC 3.1.3.5). Catalysed by 5'-nucleotidase: FV140_02810.
- Deoxyguanosine <=> Guanine. Deoxyguanosine + Orthophosphate <=> Guanine + 2-Deoxy-D-ribose 1-phosphate (R01969, EC 2.4.2.1). Catalysed by purine-nucleoside phosphorylase: FV140_06910.
- Dihydrofolate <=> Folate. Dihydrofolate + NAD+ <=> Folate + NADH + H+ (R02235, EC 1.5.1.3). Catalysed by dihydrofolate reductase: FV140_16300, FV140_21050.
- Folate <=> Tetrahydrofolate. Tetrahydrofolate + 2 NAD+ <=> Folate + 2 NADH + 2 H+ (R00937, EC 1.5.1.3). Catalysed by dihydrofolate reductase: FV140_16300, FV140_21050.
- Tetrahydrofolate <=> 10-Formyltetrahydrofolate. 10-Formyltetrahydrofolate + H2O <=> Formate + Tetrahydrofolate (R00944, EC 3.5.1.10). Catalysed by formyltetrahydrofolate deformylase: purU (FV140_02610), purU (FV140_06170), purU (FV140_19870).
- Folinic acid <=> 5,10-Methenyltetrahydrofolate. ATP + Folinic acid + H+ <=> ADP + Orthophosphate + 5,10-Methenyltetrahydrofolate (R02301, EC 6.3.3.2). Catalysed by 5-formyltetrahydrofolate cyclo-ligase: FV140_15625.
- Tetrahydrofolate <=> 10-Formyltetrahydrofolate. L-Methionyl-tRNA + 10-Formyltetrahydrofolate <=> Tetrahydrofolate + N-Formylmethionyl-tRNA (R03940, EC 2.1.2.9). Catalysed by methionyl-tRNA formyltransferase: FV140_08955.
- Tetrahydrofolate <=> 5,10-Methenyltetrahydrofolate. 5'-Phosphoribosylglycinamide + 5,10-Methenyltetrahydrofolate + H2O <=> 5'-Phosphoribosyl-N-formylglycinamide + Tetrahydrofolate (R04326, EC 2.1.2.2). Catalysed by phosphoribosylglycinamide formyltransferase 1: FV140_06040.
- Folate <=> Tetrahydrofolate. Tetrahydrofolate + 2 NADP+ <=> Folate + 2 NADPH + 2 H+ (R00940, EC 1.5.1.3). Catalysed by dihydrofolate reductase: FV140_16300, FV140_21050.
- Dihydrofolate <=> Folate. Dihydrofolate + NADP+ <=> Folate + NADPH + H+ (R02236, EC 1.5.1.3). Catalysed by dihydrofolate reductase: FV140_16300, FV140_21050.
- L-Methionine <=> Methanethiol. O-Acetyl-L-homoserine + Methanethiol <=> L-Methionine + Acetate (R00651, EC 2.5.1.49). Catalysed by O-acetylhomoserine (thiol)-lyase: FV140_07230.
- Thiosulfate <=> Sulfite. Thiosulfate + Cyanide ion <=> Sulfite + Thiocyanate (R01931, EC 2.8.1.1). Catalysed by thiosulfate/3-mercaptopyruvate sulfurtransferase: FV140_08875, FV140_14375.
- Adenylyl sulfate <=> P1,P4-Bis(5'-adenosyl)tetraphosphate. Adenylyl sulfate + ATP <=> Sulfate + P1,P4-Bis(5'-adenosyl)tetraphosphate (R01618, EC 2.7.7.53). Catalysed by ATP adenylyltransferase: FV140_11675.
- Adenosine <=> Adenine. Adenosine + Orthophosphate <=> Adenine + alpha-D-Ribose 1-phosphate (R01561, EC 2.4.2.1). Catalysed by purine-nucleoside phosphorylase: FV140_06910; purine-nucleoside/S-methyl-5'-thioadenosine phosphorylase / adenosine deaminase: FV140_08475.
- P1,P4-Bis(5'-adenosyl)tetraphosphate <=> ADP. ADP + ATP <=> Orthophosphate + P1,P4-Bis(5'-adenosyl)tetraphosphate (R00126, EC 2.7.7.53). Catalysed by ATP adenylyltransferase: FV140_11675.
- ATP <=> 3',5'-Cyclic AMP. ATP <=> 3',5'-Cyclic AMP + Diphosphate (R00089, EC 4.6.1.1). Catalysed by adenylate cyclase: FV140_07005.
- 3',5'-Cyclic AMP <=> AMP. 3',5'-Cyclic AMP + H2O <=> AMP (R00191, EC 3.1.4.53). Catalysed by 3',5'-cyclic-AMP phosphodiesterase: FV140_03240.
- dATP <=> dADP. dATP + Pyruvate <=> dADP + Phosphoenolpyruvate (R01138, EC 2.7.1.40). Catalysed by pyruvate kinase: pyk.
- dADP <=> dAMP. ATP + dAMP <=> ADP + dADP (R01547, EC 2.7.4.3). Catalysed by adenylate kinase: FV140_18125.
- dAMP <=> Deoxyadenosine. dAMP + H2O <=> Deoxyadenosine + Orthophosphate (R02088, EC 3.1.3.5). Catalysed by 5'-nucleotidase: FV140_02810.
- Deoxyadenosine <=> Deoxyinosine. Deoxyadenosine + H2O <=> Deoxyinosine + Ammonia (R02556, EC 3.5.4.4). Catalysed by adenosine deaminase: FV140_06330.
- Deoxyadenosine <=> Adenine. Deoxyadenosine + Orthophosphate <=> Adenine + 2-Deoxy-D-ribose 1-phosphate (R02557, EC 2.4.2.1). Catalysed by purine-nucleoside phosphorylase: FV140_06910.
- Methanesulfonic acid <=> Sulfite. Methanesulfonic acid + Reduced FMN + Oxygen <=> FMN + Sulfite + H2O + Formaldehyde (R10206, EC 1.14.14.34, 1.14.14.5). Catalysed by FMN reductase: FV140_02015, FV140_21670.
- Inosine <=> Hypoxanthine. Inosine + H2O <=> Hypoxanthine + D-Ribose (R01770, EC 3.2.2.2). Catalysed by inosine/uridine nucleosidase: FV140_19005.
- Hypoxanthine <=> Adenine. Adenine + H2O <=> Hypoxanthine + Ammonia (R01244, EC 3.5.4.2). Catalysed by adenine deaminase: FV140_05780.
- Hypoxanthine <=> Deoxyinosine. Deoxyinosine + Orthophosphate <=> Hypoxanthine + 2-Deoxy-D-ribose 1-phosphate (R02748, EC 2.4.2.1). Catalysed by purine-nucleoside phosphorylase: FV140_06910.
- IMP <=> Hypoxanthine. IMP + Diphosphate <=> Hypoxanthine + 5-Phospho-alpha-D-ribose 1-diphosphate (R01132, EC 2.4.2.8). Catalysed by hypoxanthine phosphoribosyltransferase: hpt.
